AGORA2 Escherichia coli 90 0091: Methionine and cysteine metabolism
Organism: Escherichia coli 90 0091
30 reactions and 42 genes.

1. homoserine O-succinyltransferase (HSST), EC 2.3.1.46
   L-homoserine + Succinyl-CoA → Coenzyme A + O-Succinyl-L-homoserine  (cytosol)
   Genes: 1005400.3.5184.peg

2. O-succinylhomoserine lyase reversible (SHSL1r), EC 4.2.99.9
   L-cysteine + O-Succinyl-L-homoserine ⇌ L-cystathionine + proton + Succinate  (cytosol)
   Genes: WP_001301705.1 or BC08_RS27350

3. cystathionine b-lyase (CYSTL), EC 4.4.1.8
   L-cystathionine + Water → L-homocysteine + Ammonium + Pyruvate  (cytosol)
   Genes: BC08_RS22130 or WP_001302355.1

4. Adenosylhomocysteinase (AHC), EC 3.3.1.1
   S-Adenosyl-L-homocysteine + Water ⇌ Adenosine + L-homocysteine  (cytosol)
   Genes: WP_000891621.1

5. Cystathionine Beta-Synthase (CYSTS), EC 4.2.1.22
   L-homocysteine + L-serine → L-cystathionine + Water  (cytosol)
   Genes: 1005400.3.3467_5.peg or 1005400.3.3473_7.peg

6. Methionine Synthase (METS), EC 2.1.1.13
   5-Methyltetrahydrofolate + L-homocysteine → proton + L-methionine + 5,6,7,8-Tetrahydrofolate  (cytosol)
   Genes: 1005400.3.5190.peg

7. Methionine Adenosyltransferase (METAT), EC 2.5.1.6
   ATP + Water + L-methionine → S-Adenosyl-L-methionine + hydrogenphosphate + Diphosphate  (cytosol)
   Genes: BC08_RS33785 or BC08_RS21765

8. Methyltransferase (5MTHCYST), EC 2.1.1.-
   5 Methyltetrahydropteroyltri L glutamate + S-Adenosyl-L-homocysteine + proton ⇌ S-Adenosyl-L-methionine + Tetrahydropteroyltri L glutamate  (cytosol)
   Genes: BC08_RS26755 or WP_000153906.1

9. S-adenosyl-L-methionine:(S)-coclaurine-N-methyltransferase (AMETCMT)
   S-Adenosyl-L-methionine + (S)-Coclaurine ⇌ S-Adenosyl-L-homocysteine + proton + (S)-N-Methylcoclaurine  (cytosol)
   Genes: WP_001286577.1 or BC08_RS12465

10. S-adenosylhomocysteine nucleosidase reversible (AHCYSNS_r), EC 3.2.2.9
   S-Adenosyl-L-homocysteine + Water ⇌ Adenine + S-Ribosyl-L-homocysteine  (cytosol)
   Genes: BC08_RS02310 and BC08_RS02310

11. S-ribosylhomocysteine cleavage enzyme (RHCCE), EC 4.4.1.21
   S-Ribosyl-L-homocysteine → 4,5-dihydroxy-2,3-pentanedione + L-homocysteine  (cytosol)
   Genes: WP_001130215.1 or BC08_RS20320

12. 5 methyltetrahydropteroyltriglutamate homocysteine S methyltransferase (MTHPTGHM), EC 2.1.1.14
   5 Methyltetrahydropteroyltri L glutamate + L-homocysteine → L-methionine + Tetrahydropteroyltri L glutamate  (cytosol)
   Genes: 1005400.3.4997_18.peg

13. methionine g lyase (METGL), EC 4.4.1.11
   Water + L-methionine → 2-Oxobutanoate + Methanethiol + Ammonium  (cytosol)
   Genes: BC08_RS15110

14. O-succinylhomoserine lyase (elimination), reversible (SHSL4r), EC 4.2.99.9
   Water + O-Succinyl-L-homoserine ⇌ 2-Oxobutanoate + proton + Ammonium + Succinate  (cytosol)
   Genes: BC08_RS27350 or WP_001301705.1

15. L-methionine methanethiol-lyase (METML)
   L-methionine ⇌ 2-Aminobut-2-enoate + Methanethiol  (cytosol)
   Genes: BC08_RS15110

16. L-methionine-S-oxide reductase, reversible (METSOXR1r), EC 1.8.4.13, 1.8.4.14
   L-Methionine Sulfoxide + Reduced thioredoxin ⇌ Water + L-methionine + Oxidized thioredoxin  (cytosol)
   Genes: BC08_RS00565

17. cysteine synthase (Thiosulfate) (CYSS3r), EC 2.5.1.47
   O-Acetyl-L-serine + Reduced thioredoxin + thiosulfate(2-) ⇌ Acetate + L-cysteine + proton + Sulfite + Oxidized thioredoxin  (cytosol)
   Genes: BC08_RS19015

18. Cysteine Desulfhydrase (CYSDS), EC 4.4.1.1
   L-cysteine + Water → Hydrogen sulfide + Ammonium + Pyruvate  (cytosol)
   Genes: WP_001302355.1 or BC08_RS22130

19. cysteine synthase (CYSS), EC 2.5.1.47
   O-Acetyl-L-serine + Hydrogen sulfide → Acetate + L-cysteine + proton  (cytosol)
   Genes: 1005400.3.3467_5.peg or 1005400.3.3473_7.peg

20. Cysteine Transaminase (CYSTA), EC 2.6.1.1, 2.6.1.3
   2-Oxoglutarate + L-cysteine ⇌ L-glutamate + 3-mercaptopyruvate  (cytosol)
   Genes: WP_000612040.1

21. 2-keto-4-methylthiobutyrate transamination (UNK3), EC 2.6.1.5, 2.6.1.57
   2-keto-4-methylthiobutyrate + L-glutamate → 2-Oxoglutarate + L-methionine  (cytosol)
   Genes: BC08_RS04705

22. 3-Mercaptopyruvate:Cyanide Sulfurtransferase (HMR_6515), EC 2.8.1.2
   3-mercaptopyruvate + Sulfite → Pyruvate + thiosulfate(2-)  (cytosol)
   Genes: BC08_RS05945 or WP_000951206.1

23. 3-sulfolactate bisulfite-lyase (SLBSL)
   3-Sulfolactate ⇌ proton + Pyruvate + Sulfite  (cytosol)
   Genes: WP_001237796.1 or BC08_RS13535

24. 3-Mercaptolactate:NAD+ Oxidoreductase (MCLOR), EC 1.1.1.27
   3-Mercaptolactate + Nicotinamide adenine dinucleotide ⇌ proton + 3-mercaptopyruvate + Nicotinamide adenine dinucleotide - reduced  (cytosol)
   Genes: BC08_RS25300

25. 3-Mercaptopyruvate Sulfurtransferase (MCPST), EC 2.8.1.2
   hydrogen cyanide + 3-mercaptopyruvate → proton + Pyruvate + thiocyanate  (cytosol)
   Genes: BC08_RS05945 or WP_000951206.1

26. O-Acetyl-L-homoserine succinate-lyase (adding cysteine) (METB1), EC 2.5.1.48
   O-Acetyl-L-homoserine + L-cysteine → Acetate + L-cystathionine + proton  (cytosol)
   Genes: 1005400.3.5115.peg

27. S-adenosyl-L-methionine:S-adenosyl-L-methionine 3-amino-3-carboxypropyltransferase (AMTH3A3CPT)
   3 S-Adenosyl-L-methionine ⇌ 3 5-Methylthioadenosine + 4 proton + Nicotianamine  (cytosol)
   Genes: BC08_RS19015

28. RE3009C
   Phosphoadenosine phosphosulfate + Reduced thioredoxin → 2 proton + adenosine 3,5-bismonophosphate(4-) + Sulfite + Oxidized thioredoxin  (cytosol)
   Genes: (unknown gene and BC08_RS20705) or (WP_000213028.1 or WP_000534648.1 or WP_000526515.1)

29. Serine acetyltransferase (EC 2.3.1.30) (SERATi)
   Acetyl-CoA + L-serine → O-Acetyl-L-serine + Coenzyme A  (cytosol)
   Genes: 1005400.3.2763_1.peg or 1005400.3.4730_1.peg or 1005400.3.649_4.peg

30. L-Serine Ammonia-Lyase Ec:4.3.1.17 (r0060)
   L-serine → Ammonium + Pyruvate  (cytosol)
   Genes: (WP_000624305.1 or WP_000622103.1) or ((BC08_RS20905 or BC08_RS14400 or BC08_RS22655) and (BC08_RS14400 or BC08_RS22655 or BC08_RS20905))

Genes: BC08_RS26755, WP_000153906.1, WP_000891621.1, BC08_RS02310, WP_001286577.1, BC08_RS12465, BC08_RS19015, WP_001302355.1, BC08_RS22130, 1005400.3.3467_5.peg, 1005400.3.3473_7.peg, WP_000612040.1, BC08_RS05945, WP_000951206.1, 1005400.3.5184.peg, BC08_RS25300, BC08_RS33785, BC08_RS21765, 1005400.3.5115.peg, BC08_RS15110, 1005400.3.5190.peg, BC08_RS00565, 1005400.3.4997_18.peg, BC08_RS20705, WP_000213028.1, WP_000534648.1, WP_000526515.1, WP_001130215.1, BC08_RS20320, 1005400.3.2763_1.peg, 1005400.3.4730_1.peg, 1005400.3.649_4.peg, WP_001301705.1, BC08_RS27350, WP_001237796.1, BC08_RS13535, BC08_RS04705, WP_000624305.1, WP_000622103.1, BC08_RS20905, BC08_RS14400, BC08_RS22655